One subsystem of KBase model GCF_000758685.1, a genome-scale metabolic model of Paenibacillus stellifer: 28 reactions and 35 genes.
The model file names no subsystems; reactions are grouped by the subsystem or pathway that their identifiers have in BiGG, VMH, KEGG or MetaCyc, so a group may be only a fragment of its pathway.

1. biotin-carboxyl-carrier-protein:carbon-dioxide ligase (ADP-forming), EC 6.3.4.14
   ATP + H2CO3 + Holo-[carboxylase] <=> ADP + Phosphate + H+ + Carboxybiotin-carboxyl-carrier protein  (cytosol)
   Genes: PSTEL_RS17525 and PSTEL_RS17530

2. Dodecanoyl-[acyl-carrier protein]:malonyl-CoA C-acyltransferase(decarboxylating, oxoacyl- and enoyl-reducing), EC 1.3.1.9, 2.3.1.86
   NADH + 2 H+ + (2E)-Dodecenoyl-[acp] => NAD + Dodecanoyl-ACP  (cytosol)
   Genes: PSTEL_RS03305

3. dodecanoyl-[acyl-carrier-protein]:malonyl-[acyl-carrier-protein] C-acyltransferase (decarboxylating), EC 2.3.1.179, 2.3.1.180, 2.3.1.41
   Dodecanoyl-ACP + Malonyl-acyl-carrierprotein- => CO2 + 3-oxotetradecanoyl-acp + ACP  (cytosol)
   Genes: PSTEL_RS20510 and PSTEL_RS12740 and PSTEL_RS12715 and PSTEL_RS05300 and PSTEL_RS12750 and PSTEL_RS12510 and PSTEL_RS11450

4. (3R)-3-Hydroxytetradecanoyl-[acyl-carrier-protein]:NADP+ oxidoreductase, EC 1.1.1.100, 2.3.1.85, 2.3.1.86
   NADP + HMA <=> NADPH + 3-oxotetradecanoyl-acp  (cytosol)
   Genes: PSTEL_RS16955 and PSTEL_RS08205 and PSTEL_RS06775 and PSTEL_RS12995 and PSTEL_RS14525 and PSTEL_RS12725 and PSTEL_RS01895 and PSTEL_RS21140 and PSTEL_RS14715 and PSTEL_RS09865 and PSTEL_RS24575 and PSTEL_RS03425 and PSTEL_RS18310 and PSTEL_RS25460 and PSTEL_RS13830 and PSTEL_RS15425 and PSTEL_RS12850 and PSTEL_RS13200 and PSTEL_RS14220

5. [Acyl-carrier-protein] acetyltransferase
   CoA + H+ + hexadecanoyl-acp <=> Palmitoyl-CoA + ACP  (cytosol)
   Genes: PSTEL_RS05865 and PSTEL_RS12720 and PSTEL_RS05855

6. Malonyl-CoA:[acyl-carrier-protein] S-malonyltransferase, EC 2.3.1.39, 2.3.1.85, 2.3.1.86
   H+ + Malonyl-CoA + ACP <=> CoA + Malonyl-acyl-carrierprotein-  (cytosol)
   Genes: PSTEL_RS05865 and PSTEL_RS12720 and PSTEL_RS05855

7. butyryl-[acyl-carrier protein]:malonyl-[acyl-carrier-protein] C-acyltransferase (decarboxylating), EC 2.3.1.179, 2.3.1.180, 2.3.1.41
   Butyryl-ACP + Malonyl-acyl-carrierprotein- => CO2 + 3-Oxohexanoyl-[acp] + ACP  (cytosol)
   Genes: PSTEL_RS20510 and PSTEL_RS12740 and PSTEL_RS12715 and PSTEL_RS05300 and PSTEL_RS12750 and PSTEL_RS12510 and PSTEL_RS11450

8. (3R)-3-Hydroxyhexanoyl-[acyl-carrier-protein]:NADP+ oxidoreductase, EC 1.1.1.100, 2.3.1.85, 2.3.1.86
   NADP + D-3-Hydroxyhexanoyl-[acp] <=> NADPH + 3-Oxohexanoyl-[acp]  (cytosol)
   Genes: PSTEL_RS16955 and PSTEL_RS08205 and PSTEL_RS06775 and PSTEL_RS12995 and PSTEL_RS14525 and PSTEL_RS12725 and PSTEL_RS01895 and PSTEL_RS21140 and PSTEL_RS14715 and PSTEL_RS09865 and PSTEL_RS24575 and PSTEL_RS03425 and PSTEL_RS18310 and PSTEL_RS25460 and PSTEL_RS13830 and PSTEL_RS15425 and PSTEL_RS12850 and PSTEL_RS13200 and PSTEL_RS14220

9. acetyl-CoA:[acyl-carrier-protein] S-acetyltransferase, EC 2.3.1.179, 2.3.1.180, 2.3.1.38
   Acetyl-CoA + ACP <=> CoA + Acetyl-ACP  (cytosol)
   Genes: PSTEL_RS12740 and PSTEL_RS20510 and PSTEL_RS12715 and PSTEL_RS05300 and PSTEL_RS12750 and PSTEL_RS12510 and PSTEL_RS11450

10. Acyl-[acyl-carrier-protein]:malonyl-[acyl-carrier-protein] C-acyltransferase (decarboxylating), EC 2.3.1.179, 2.3.1.180, 2.3.1.41
   Malonyl-acyl-carrierprotein- + Acetyl-ACP => CO2 + Acetoacetyl-ACP + ACP  (cytosol)
   Genes: PSTEL_RS20510 and PSTEL_RS12740 and PSTEL_RS12715 and PSTEL_RS05300 and PSTEL_RS12750 and PSTEL_RS12510 and PSTEL_RS11450

11. (3R)-3-Hydroxybutanoyl-[acyl-carrier protein]:NADP+ oxidoreductase, EC 1.1.1.100, 2.3.1.85, 2.3.1.86
   NADP + (R)-3-Hydroxybutanoyl-[acyl-carrier protein] <=> NADPH + Acetoacetyl-ACP  (cytosol)
   Genes: PSTEL_RS16955 and PSTEL_RS08205 and PSTEL_RS06775 and PSTEL_RS12995 and PSTEL_RS24575 and PSTEL_RS12725 and PSTEL_RS14525 and PSTEL_RS09865 and PSTEL_RS21140 and PSTEL_RS01895 and PSTEL_RS14715 and PSTEL_RS03425 and PSTEL_RS18310 and PSTEL_RS25460 and PSTEL_RS13830 and PSTEL_RS15425 and PSTEL_RS12850 and PSTEL_RS13200 and PSTEL_RS14220

12. hexanoyl-[acyl-carrier protein]:malonyl-[acyl-carrier-protein] C-acyltransferase (decarboxylating), EC 2.3.1.179, 2.3.1.180, 2.3.1.41
   H+ + Hexanoyl-ACP + Malonyl-acyl-carrierprotein- => CO2 + 3-oxooctanoyl-acp + ACP  (cytosol)
   Genes: PSTEL_RS20510 and PSTEL_RS12740 and PSTEL_RS12715 and PSTEL_RS05300 and PSTEL_RS12750 and PSTEL_RS12510 and PSTEL_RS11450

13. (3R)-3-Hydroxyoctanoyl-[acyl-carrier-protein]:NADP+ oxidoreductase, EC 1.1.1.100, 2.3.1.85, 2.3.1.86
   NADP + (R)-3-Hydroxyoctanoyl-[acyl-carrier protein] <=> NADPH + H+ + 3-oxooctanoyl-acp  (cytosol)
   Genes: PSTEL_RS16955 and PSTEL_RS08205 and PSTEL_RS06775 and PSTEL_RS12995 and PSTEL_RS14525 and PSTEL_RS12725 and PSTEL_RS01895 and PSTEL_RS21140 and PSTEL_RS14715 and PSTEL_RS24575 and PSTEL_RS09865 and PSTEL_RS03425 and PSTEL_RS18310 and PSTEL_RS25460 and PSTEL_RS13830 and PSTEL_RS15425 and PSTEL_RS12850 and PSTEL_RS13200 and PSTEL_RS14220

14. Decanoyl-[acyl-carrier protein]:malonyl-[acyl-carrier-protein] C-acyltransferase (decarboxylating), EC 2.3.1.179, 2.3.1.180, 2.3.1.41
   Decanoyl-ACP + Malonyl-acyl-carrierprotein- => CO2 + 3-oxododecanoyl-acp + ACP  (cytosol)
   Genes: PSTEL_RS20510 and PSTEL_RS12740 and PSTEL_RS12715 and PSTEL_RS05300 and PSTEL_RS12750 and PSTEL_RS12510 and PSTEL_RS11450

15. (3R)-3-Hydroxydodecanoyl-[acyl-carrier-protein]:NADP+ oxidoreductase, EC 1.1.1.100, 2.3.1.85, 2.3.1.86
   NADP + D-3-Hydroxydodecanoyl-[acp] <=> NADPH + 3-oxododecanoyl-acp  (cytosol)
   Genes: PSTEL_RS16955 and PSTEL_RS08205 and PSTEL_RS06775 and PSTEL_RS12995 and PSTEL_RS14525 and PSTEL_RS12725 and PSTEL_RS01895 and PSTEL_RS21140 and PSTEL_RS14715 and PSTEL_RS09865 and PSTEL_RS24575 and PSTEL_RS03425 and PSTEL_RS18310 and PSTEL_RS25460 and PSTEL_RS13830 and PSTEL_RS15425 and PSTEL_RS12850 and PSTEL_RS13200 and PSTEL_RS14220

16. Tetradecanoyl-[acyl-carrier protein]:malonyl-[acyl-carrier-protein] C-acyltransferase (decarboxylating), EC 2.3.1.179, 2.3.1.180, 2.3.1.41
   Myristoyl-ACP + Malonyl-acyl-carrierprotein- => CO2 + 3-oxohexadecanoyl-acp + ACP  (cytosol)
   Genes: PSTEL_RS20510 and PSTEL_RS12740 and PSTEL_RS12715 and PSTEL_RS05300 and PSTEL_RS12750 and PSTEL_RS12510 and PSTEL_RS11450

17. (3R)-3-Hydroxypalmitoyl-[acyl-carrier-protein]:NADP+ oxidoreductase, EC 1.1.1.100, 2.3.1.85, 2.3.1.86
   NADP + R-3-hydroxypalmitoyl-acyl-carrierprotein- <=> NADPH + 3-oxohexadecanoyl-acp  (cytosol)
   Genes: PSTEL_RS16955 and PSTEL_RS08205 and PSTEL_RS06775 and PSTEL_RS12995 and PSTEL_RS14525 and PSTEL_RS12725 and PSTEL_RS01895 and PSTEL_RS21140 and PSTEL_RS14715 and PSTEL_RS09865 and PSTEL_RS24575 and PSTEL_RS03425 and PSTEL_RS18310 and PSTEL_RS25460 and PSTEL_RS13830 and PSTEL_RS15425 and PSTEL_RS12850 and PSTEL_RS13200 and PSTEL_RS14220

18. Octanoyl-[acyl-carrier protein]:malonyl-[acyl-carrier-protein] C-acyltransferase (decarboxylating), EC 2.3.1.179, 2.3.1.180, 2.3.1.41
   Octanoyl-ACP + Malonyl-acyl-carrierprotein- => CO2 + 3-oxodecanoyl-acp + ACP  (cytosol)
   Genes: PSTEL_RS12740 and PSTEL_RS20510 and PSTEL_RS12715 and PSTEL_RS05300 and PSTEL_RS12750 and PSTEL_RS12510 and PSTEL_RS11450

19. (3R)-3-Hydroxydecanoyl-[acyl-carrier-protein]:NADP+ oxidoreductase, EC 1.1.1.100, 2.3.1.85, 2.3.1.86
   NADP + (R)-3-Hydroxydecanoyl-[acyl-carrier protein] <=> NADPH + H+ + 3-oxodecanoyl-acp  (cytosol)
   Genes: PSTEL_RS16955 and PSTEL_RS08205 and PSTEL_RS06775 and PSTEL_RS12995 and PSTEL_RS24575 and PSTEL_RS12725 and PSTEL_RS01895 and PSTEL_RS09865 and PSTEL_RS14715 and PSTEL_RS14525 and PSTEL_RS21140 and PSTEL_RS03425 and PSTEL_RS18310 and PSTEL_RS25460 and PSTEL_RS13830 and PSTEL_RS15425 and PSTEL_RS12850 and PSTEL_RS13200 and PSTEL_RS14220

20. Decanoyl-[acyl-carrier protein]:malonyl-CoA C-acyltransferase(decarboxylating, oxoacyl- and enoyl-reducing), EC 1.3.1.9, 2.3.1.86
   NADH + 2 H+ + (2E)-Decenoyl-[acp] => NAD + Decanoyl-ACP  (cytosol)
   Genes: PSTEL_RS03305

21. Butyryl-[acyl-carrier protein]:malonyl-CoA C-acyltransferase(decarboxylating, oxoacyl- and enoyl-reducing), EC 1.3.1.9, 2.3.1.86
   NADH + 2 H+ + But-2-enoyl-[acyl-carrier protein] => NAD + Butyryl-ACP  (cytosol)
   Genes: PSTEL_RS03305

22. rxn07579, EC 1.3.1.-, 1.3.1.9
   NADH + H+ + (2E)-Octadecenoyl-[acp] <=> NAD + Stearoyl-[acyl-carrier protein]  (cytosol)
   Genes: PSTEL_RS03305

23. fatty-acid--CoA ligase (hexadecenoate), peroxisomal
   ATP + CoA + hexadecenoate => PPi + AMP + Hexadecenoyl-CoA  (cytosol)
   Genes: PSTEL_RS05870 and PSTEL_RS26050 and PSTEL_RS11470

24. Octanoyl-[acyl-carrier protein]:malonyl-CoA C-acyltransferase(decarboxylating, oxoacyl- and enoyl-reducing), EC 1.3.1.9, 2.3.1.86
   NADH + H+ + (2E)-Octenoyl-[acp] => NAD + Octanoyl-ACP  (cytosol)
   Genes: PSTEL_RS03305

25. Palmitate:CoA ligase (AMP-forming), EC 6.2.1.3
   ATP + CoA + Palmitate => PPi + AMP + H+ + Palmitoyl-CoA  (cytosol)
   Genes: PSTEL_RS26050 and PSTEL_RS11470 and PSTEL_RS05870

26. Hexadecanoyl-[acyl-carrier protein]:malonyl-CoA C-acyltransferase(decarboxylating, oxoacyl- and enoyl-reducing), EC 1.3.1.9, 2.3.1.86
   NADH + H+ + (2E)-Hexadecenoyl-[acp] => NAD + hexadecanoyl-acp  (cytosol)
   Genes: PSTEL_RS03305

27. Tetradecanoyl-[acyl-carrier protein]:malonyl-CoA C-acyltransferase(decarboxylating, oxoacyl- and enoyl-reducing), EC 1.3.1.9, 2.3.1.86
   NADH + 2 H+ + (2E)-Tetradecenoyl-[acp] => NAD + Myristoyl-ACP  (cytosol)
   Genes: PSTEL_RS03305

28. Hexanoyl-[acyl-carrier protein]:malonyl-CoA C-acyltransferase(decarboxylating, oxoacyl- and enoyl-reducing), EC 1.3.1.9, 2.3.1.86
   NADH + H+ + (2E)-Hexenoyl-[acp] => NAD + Hexanoyl-ACP  (cytosol)
   Genes: PSTEL_RS03305

Subsystem: Fatty acid biosynthesis